1689.18 (emmamglass/PATHGENN): Taurine and hypotaurine metabolism
Organism: Bifidobacterium dentium
4 reactions and 3 genes.
The model file names no subsystems; reactions are grouped by the subsystem or pathway that their identifiers have in BiGG, VMH, KEGG or MetaCyc, so a group may be only a fragment of its pathway.
Gene identifiers with a prefix, such as bde:BDP_1749, appear to be sequence matches in KEGG and can belong to other species.

- H+ + 3-Sulfinoalanine => Hypotaurine + CO2 in the cytosol. 3-Sulfino-L-alanine carboxy-lyase (EC 4.1.1.15, 4.1.1.29), encoded by bde:BDP_1749.
- H+ + L-Cysteate => Taurine + CO2 in the cytosol. 3-Sulfo-L-Alanine Carboxy-Lyase (Taurine-Forming) (EC 4.1.1.-, 4.1.1.15, 4.1.1.29), encoded by bde:BDP_1749.
- Phosphate + Acetyl-CoA <=> CoA + Acetylphosphate in the cytosol. Acetyl-Coa:Phosphate Acetyltransferase (EC 2.3.1.8), encoded by bde:BDP_1007.
- ATP + Acetate <=> ADP + Acetylphosphate in the cytosol. Acetate Kinase (Ec:2.7.2.1) (EC 2.7.2.15), encoded by bde:BDP_1008.